SRR9222445.asm1 (Gibbons-Lab/2021_microbiome_course_data): Nucleotides
Organism: an organism or community that the file does not name
8 reactions and 7 genes.
The model file names no subsystems; reactions are grouped by the subsystem or pathway that their identifiers have in BiGG, VMH, KEGG or MetaCyc, so a group may be only a fragment of its pathway.

- DAMP + DATP <=> 2 DADP in the cytosol. Adenylate kinase (d form), encoded by k141_805_67.
- ADPglucose + H2O => AMP + D-Glucose 1-phosphate + 2 H+ in the cytosol. ADPglucose diphosphatase (EC 3.6.1.13, 3.6.1.21, 3.6.1.9), no gene assigned.
- H2O + 3'-Phosphoadenylyl sulfate => Adenosine 5'-phosphosulfate + Phosphate in the cytosol. 3'-Phospho-5'-adenylyl sulfate 3'-phosphohydrolase (EC 3.1.3.7), encoded by k141_359_85.
- CMP + CTP <=> 2 CDP in the cytosol. Adenylate kinase, encoded by k141_805_67.
- CTP + DCMP <=> CDP + DCDP in the cytosol. Adenylate kinase, encoded by k141_805_67.
- DUDP + H2O => DUMP + H+ + Phosphate in the cytosol. Nucleoside-diphosphatase (dUDP) (EC 3.6.1.23), encoded by k141_1147_100.
- ATP + DIDP; 2'-deoxyinosine-5'-diphosphate(3-) <=> ADP + DITP(4-) in the cytosol. Nucleoside-diphosphate kinase (ATP dIDP) (EC 2.7.4.6), encoded by k141_224_122.
- ATP + H+ + Sulfate => Adenosine 5'-phosphosulfate + Diphosphate in the cytosol. Sulfate adenylyltransferase (EC 2.7.7.4), encoded by k141_805_14 or (k141_805_12 and k141_805_13).

Genes: k141_805_67, k141_359_85, k141_1147_100, k141_224_122, k141_805_14, k141_805_12, k141_805_13